Cholesterol metabolism in Salmonella enterica subsp enterica serovar Enteritidis str CHS4
Subsystem of AGORA2 Salmonella enterica subsp enterica serovar Enteritidis str CHS4, a genome-scale metabolic model of Salmonella enterica subsp enterica serovar Enteritidis str CHS4, version 2.01. It holds 5 reactions and 7 genes.

- Dimethylallyl diphosphate + Isopentenyl diphosphate -> Geranyl diphosphate + Diphosphate in the cytosol. Dimethylallyltranstransferase (EC 2.5.1.1), encoded by (SEEECHS4_RS36255 or WP_001047354.1) and (WP_000348077.1 or SEEECHS4_RS29290) and unknown genes.
- Geranyl diphosphate + Isopentenyl diphosphate -> Farnesyl diphosphate + Diphosphate in the cytosol. Geranyltranstransferase (EC 2.5.1.10), encoded by (unknown gene and (WP_000348077.1 or SEEECHS4_RS29290) and unknown gene and (WP_001047354.1 or SEEECHS4_RS36255)) or (WP_000348077.1 or SEEECHS4_RS29290).
- Farnesyl diphosphate + Isopentenyl diphosphate -> 2-trans,6-trans,10-trans-geranylgeranyl diphosphate(3-) + Diphosphate in the cytosol. Farnesyltranstransferase (EC 2.5.1.29), encoded by WP_001047354.1 or SEEECHS4_RS36255.
- Farnesyl diphosphate + Isopentenyl diphosphate -> Diphosphate + trans,trans,cis-Geranylgeranyl diphosphate in the cytosol. Farnesyltranstransferase (Trans, Trans, Cis-Geranylgeranyl Diphosphate-Generating) (EC 2.5.1.-), encoded by SEEECHS4_RS24490.
- H+ + NADH + O2 + squalene -> (S)-2,3-epoxysqualene + H2O + NAD+ in the cytosol. Squalene epoxidase (nad[c]), encoded by WP_000122629.1 or WP_000826825.1.